asn_ana (SBRG/MetPath): Tyrosine, Tryptophan, and Phenylalanine Metabolism
Organism: Escherichia coli str. K-12 substr. MG1655
23 reactions and 24 genes.

reaction | equation | compartment | EC | gene rule | PMID
DDPA: 3-deoxy-D-arabino-heptulosonate 7-phosphate synthetase | D-Erythrose 4-phosphate + H2O + Phosphoenolpyruvate -> 2-Dehydro-3-deoxy-D-arabino-heptonate 7-phosphate + Phosphate | cytosol | 2.5.1.54 | aroF [b2601] or aroG [b0754] or aroH [b1704] | -
DHQS: 3-dehydroquinate synthase | 2-Dehydro-3-deoxy-D-arabino-heptonate 7-phosphate -> 3-Dehydroquinate + Phosphate | cytosol | 4.2.3.4 | aroB [b3389] | -
DHQTi: 3-dehydroquinate dehydratase, irreversible | 3-Dehydroquinate -> 3-Dehydroshikimate + H2O | cytosol | 4.2.1.10 | aroD [b1693] | -
SHK3Dr: Shikimate dehydrogenase | 3-Dehydroshikimate + H+ + NADPH <-> NADP+ + Shikimate | cytosol | 1.1.1.25, 1.1.1.282 | ydiB [b1692] or aroE [b3281] | -
SHKK: Shikimate kinase | ATP + Shikimate -> ADP + H+ + Shikimate 5-phosphate | cytosol | 2.7.1.71 | aroK [b3390] or aroL [b0388] | -
PSCVT: 3-phosphoshikimate 1-carboxyvinyltransferase | Phosphoenolpyruvate + Shikimate 5-phosphate <-> 5-O-(1-Carboxyvinyl)-3-phosphoshikimate + Phosphate | cytosol | 2.5.1.19 | aroA [b0908] | -
CHORS: Chorismate synthase | 5-O-(1-Carboxyvinyl)-3-phosphoshikimate -> Chorismate + Phosphate | cytosol | 4.2.3.5 | aroC [b2329] | -
ANS: Anthranilate synthase | Chorismate + L-Glutamine -> Anthranilate + L-Glutamate + H+ + Pyruvate | cytosol | 4.1.3.27 | trpD [b1263] and trpE [b1264] | -
ACANTHAT: Acetyl-CoA:anthranilate acetyltransferase | Acetyl-CoA + Anthranilate -> N-Acetylanthranilate + CoA | cytosol | - | nhoA [b1463] | -
ANPRT: Anthranilate phosphoribosyltransferase | Anthranilate + 5-Phospho-alpha-D-ribose 1-diphosphate -> Diphosphate + N-(5-Phospho-D-ribosyl)anthranilate | cytosol | 2.4.2.18 | trpD [b1263] | -
PRAIi: Phosphoribosylanthranilate isomerase (irreversible) | N-(5-Phospho-D-ribosyl)anthranilate -> 1-(2-Carboxyphenylamino)-1-deoxy-D-ribulose 5-phosphate | cytosol | 5.3.1.24 | trpC [b1262] | -
IGPS: Indole-3-glycerol-phosphate synthase | 1-(2-Carboxyphenylamino)-1-deoxy-D-ribulose 5-phosphate + H+ -> C'-(3-Indolyl)-glycerol 3-phosphate + CO2 + H2O | cytosol | 4.1.1.48 | trpC [b1262] | -
TRPS1: Tryptophan synthase (indoleglycerol phosphate) | C'-(3-Indolyl)-glycerol 3-phosphate + L-Serine -> Glyceraldehyde 3-phosphate + H2O + L-Tryptophan | cytosol | 4.2.1.20 | trpA [b1260] and trpB [b1261] | -
TRPAS2: Tryptophanase (L-tryptophan) | H2O + L-Tryptophan <-> Indole + Ammonium + Pyruvate | cytosol | 4.1.99.1 | tnaA [b3708] | -
TRPS2: Tryptophan synthase (indole) | Indole + L-Serine -> H2O + L-Tryptophan | cytosol | 4.2.1.122, 4.2.1.20 | trpA [b1260] and trpB [b1261] | -
TRPS3: Tryptophan synthase (indoleglycerol phosphate) | C'-(3-Indolyl)-glycerol 3-phosphate -> Glyceraldehyde 3-phosphate + Indole | cytosol | 4.1.2.8, 4.2.1.20 | trpA [b1260] and trpB [b1261] | -
PHETA1: Phenylalanine transaminase | 2-Oxoglutarate + L-Phenylalanine <-> L-Glutamate + Phenylpyruvate | cytosol | 2.6.1.1, 2.6.1.5, 2.6.1.57 | tyrB [b4054] or aspC [b0928] or ilvE [b3770] | -
TYRTA: Tyrosine transaminase | 2-Oxoglutarate + L-Tyrosine <-> 3-(4-Hydroxyphenyl)pyruvate + L-Glutamate | cytosol | 2.6.1.1, 2.6.1.5, 2.6.1.57 | tyrB [b4054] or aspC [b0928] | -
CHORM: Chorismate mutase | Chorismate -> Prephenate | cytosol | 5.4.99.5 | pheA [b2599] or tyrA [b2600] | -
PPND: Prephenate dehydrogenase | NAD+ + Prephenate -> 3-(4-Hydroxyphenyl)pyruvate + CO2 + NADH | cytosol | 1.3.1.12 | tyrA [b2600] | -
PPNDH: Prephenate dehydratase | H+ + Prephenate -> CO2 + H2O + Phenylpyruvate | cytosol | 4.2.1.51, 4.2.1.91 | pheA [b2599] | -
QUINDH: Quinate dehydrogenase | NAD+ + Quinate <-> 3-Dehydroquinate + 2 H+ + NADH | cytosol | 1.1.1.24, 1.1.1.282 | ydiB [b1692] | -
TYRPpp: Phospho-L-tyrosine phosphatase (periplasmic) | H2O + Phosphotyrosine -> Phosphate + L-Tyrosine | periplasm | - | aphA [b4055] | -